A KEGG organism pathway
Organism: Escherichia coli O44:H18 042 (EAEC) (Prokaryotes > Bacteria > Enterobacteria > Escherichia)
Derived from the reference map by orthology, which does not show that the pathway is active here.

Reaction sequence 1
Step 1: Malonyl-[acyl-carrier protein] => Malonyl-[acp] methyl ester. S-Adenosyl-L-methionine + Malonyl-[acyl-carrier protein] <=> S-Adenosyl-L-homocysteine + Malonyl-[acp] methyl ester (R09543, EC 2.1.1.197). Catalysed by malonyl-CoA O-methyltransferase: bioC (EC042_0860).
Step 2: Malonyl-[acp] methyl ester => 3-Ketoglutaryl-[acp] methyl ester. Malonyl-[acp] methyl ester + Malonyl-[acyl-carrier protein] <=> 3-Ketoglutaryl-[acp] methyl ester + CO2 + Acyl-carrier protein (R10115, EC 2.3.1.179, 2.3.1.41). Catalysed by 3-oxoacyl-[acyl-carrier-protein] synthase I: fabB (EC042_2564), EC042_3751; 3-oxoacyl-[acyl-carrier-protein] synthase II: fabF (EC042_1165), EC042_3754.
Step 3: 3-Ketoglutaryl-[acp] methyl ester => 3-Hydroxyglutaryl-[acp] methyl ester. 3-Ketoglutaryl-[acp] methyl ester + NADPH + H+ <=> 3-Hydroxyglutaryl-[acp] methyl ester + NADP+ (R10116, EC 1.1.1.100). Catalysed by 3-oxoacyl-[acyl-carrier protein] reductase: fabG (EC042_1163), EC042_3753.
Step 4: 3-Hydroxyglutaryl-[acp] methyl ester => Enoylglutaryl-[acp] methyl ester. 3-Hydroxyglutaryl-[acp] methyl ester <=> Enoylglutaryl-[acp] methyl ester + H2O (R10117, EC 4.2.1.59). Catalysed by 3-hydroxyacyl-[acyl-carrier-protein] dehydratase: fabZ (EC042_0178).
Step 5: Enoylglutaryl-[acp] methyl ester => Glutaryl-[acp] methyl ester. Enoylglutaryl-[acp] methyl ester + NADPH + H+ <=> Glutaryl-[acp] methyl ester + NADP+ (R10118, EC 1.3.1.10). Catalysed by enoyl-[acyl-carrier protein] reductase I: fabI (EC042_1414).
Step 6: Glutaryl-[acp] methyl ester => 3-Ketopimeloyl-[acp] methyl ester. Glutaryl-[acp] methyl ester + Malonyl-[acyl-carrier protein] <=> 3-Ketopimeloyl-[acp] methyl ester + CO2 + Acyl-carrier protein (R10119, EC 2.3.1.179, 2.3.1.41). Catalysed by 3-oxoacyl-[acyl-carrier-protein] synthase I: fabB, EC042_3751; 3-oxoacyl-[acyl-carrier-protein] synthase II: fabF, EC042_3754.
Step 7: 3-Ketopimeloyl-[acp] methyl ester => 3-Hydroxypimeloyl-[acp] methyl ester. 3-Ketopimeloyl-[acp] methyl ester + NADPH + H+ <=> 3-Hydroxypimeloyl-[acp] methyl ester + NADP+ (R10120, EC 1.1.1.100). Catalysed by 3-oxoacyl-[acyl-carrier protein] reductase: fabG, EC042_3753.
Step 8: 3-Hydroxypimeloyl-[acp] methyl ester => Enoylpimeloyl-[acp] methyl ester. 3-Hydroxypimeloyl-[acp] methyl ester <=> Enoylpimeloyl-[acp] methyl ester + H2O (R10121, EC 4.2.1.59). Catalysed by 3-hydroxyacyl-[acyl-carrier-protein] dehydratase: fabZ.
Step 9: Enoylpimeloyl-[acp] methyl ester => Pimeloyl-[acyl-carrier protein] methyl ester. Enoylpimeloyl-[acp] methyl ester + NADPH + H+ <=> Pimeloyl-[acyl-carrier protein] methyl ester + NADP+ (R10122, EC 1.3.1.10). Catalysed by enoyl-[acyl-carrier protein] reductase I: fabI.
Step 10: Pimeloyl-[acyl-carrier protein] methyl ester => Pimeloyl-[acyl-carrier protein]. Pimeloyl-[acyl-carrier protein] methyl ester + H2O <=> Pimeloyl-[acyl-carrier protein] + Methanol (R09725, EC 3.1.1.85). Catalysed by pimeloyl-[acyl-carrier protein] methyl ester esterase: bioH (EC042_3673).

Reaction sequence 2
Step 1: Pimeloyl-[acyl-carrier protein] => 8-Amino-7-oxononanoate. Pimeloyl-[acyl-carrier protein] + L-Alanine <=> 8-Amino-7-oxononanoate + Acyl-carrier protein + CO2 (R10124, EC 2.3.1.47). Catalysed by 8-amino-7-oxononanoate synthase: bioF (EC042_0859), EC042_3268.
Step 2: New starting compound: Pimeloyl-CoA => 8-Amino-7-oxononanoate. Pimeloyl-CoA + L-Alanine <=> 8-Amino-7-oxononanoate + CoA + CO2 (R03210, EC 2.3.1.47). Catalysed by 8-amino-7-oxononanoate synthase: bioF, EC042_3268.
Step 3: 8-Amino-7-oxononanoate => 7,8-Diaminononanoate. S-Adenosyl-L-methionine + 8-Amino-7-oxononanoate <=> S-Adenosyl-4-methylthio-2-oxobutanoate + 7,8-Diaminononanoate (R03231, EC 2.6.1.62). Catalysed by adenosylmethionine---8-amino-7-oxononanoate aminotransferase: bioA (EC042_0857).
Step 4: 7,8-Diaminononanoate => Dethiobiotin. ATP + 7,8-Diaminononanoate + CO2 <=> ADP + Orthophosphate + Dethiobiotin (R03182, EC 6.3.3.3). Catalysed by dethiobiotin synthetase: bioD (EC042_0861), EC042_1741.
Step 5: Dethiobiotin => Biotin. Dethiobiotin + Sulfur donor + 2 S-Adenosyl-L-methionine + 2 e- + 2 H+ <=> Biotin + 2 L-Methionine + 2 5'-Deoxyadenosine (R01078, EC 2.8.1.6). Catalysed by biotin synthase: bioB (EC042_0858).

Further reactions
* 8-Amino-7-(carboxyamino)nonanoate => Dethiobiotin. 8-Amino-7-(carboxyamino)nonanoate + ATP <=> Dethiobiotin + ADP + Orthophosphate (R12934, EC 6.3.3.3). Catalysed by dethiobiotin synthetase: bioD, EC042_1741.
* Biotin => Biotinyl-5'-AMP. ATP + Biotin <=> Diphosphate + Biotinyl-5'-AMP (R01074, EC 6.3.4.15). Catalysed by BirA family transcriptional regulator, biotin operon repressor / biotin---[acetyl-CoA-carboxylase] ligase: birA (EC042_4345).
* Biotinyl-5'-AMP => Holo-[carboxylase]. Biotinyl-5'-AMP + Apo-[carboxylase] <=> AMP + Holo-[carboxylase] (R05145, EC 6.3.4.15). Catalysed by BirA family transcriptional regulator, biotin operon repressor / biotin---[acetyl-CoA-carboxylase] ligase: birA.
* Biotin sulfoxide => Biotin. Biotin sulfoxide + NADPH + H+ <=> Biotin + NADP+ + H2O (R10127, EC 1.-.-.-). Catalysed by biotin/methionine sulfoxide reductase: bisC (EC042_3857).

Compounds on the reference map, across all species
L-Lysine; Urea; Biotin; 7,8-Diaminononanoate; Pimeloyl-CoA; 8-Amino-7-oxononanoate; Malonyl-[acyl-carrier protein]; Biotinyl-CoA; Dethiobiotin; Pimelate; Biocytin; Biotinyl-5'-AMP; Holo-[carboxylase]; Malonyl-[acp] methyl ester; Pimeloyl-[acyl-carrier protein]; Pimeloyl-[acyl-carrier protein] methyl ester; 3-Ketoglutaryl-[acp] methyl ester; 3-Hydroxyglutaryl-[acp] methyl ester; Enoylglutaryl-[acp] methyl ester; Glutaryl-[acp] methyl ester; 3-Ketopimeloyl-[acp] methyl ester; 3-Hydroxypimeloyl-[acp] methyl ester; Enoylpimeloyl-[acp] methyl ester; Bisnorbiotin; Tetranorbiotin; Biotin sulfoxide; Biotin sulfone; Long-chain acyl-[acyl-carrier protein]; 8-Amino-7-(carboxyamino)nonanoate

The pathway described above: Biotin metabolism - Escherichia coli O44:H18 042 (EAEC)
KEGG pathway elo00780
Class: Metabolism > Metabolism of cofactors and vitamins

Biotin (vitamin H or vitamin B7) is the essential cofactor of biotin-dependent carboxylases, such as pyruvate carboxylase and acetyl-CoA carboxylase. Mammals cannot synthesize biotin, while in bacteria, fungi, and plants it is synthesized from pimelate thioester through different pathways. In E. coli and many organisms, pimelate thioester is derived from malonyl-ACP. The pathway starts with the methylation to malonyl-ACP methyl ester, followed by the fatty acid chain elongation cycle to form pimeloyl-ACP methyl ester, which is then demethylated to form pimeloyl-ACP. Pimeloyl-ACP is converted to biotin through the final four steps in the biotin bicyclic ring assembly, which are conserved among biotin-producing organisms. In B. subtilis, biotin is derived from pimeloyl-ACP formed by oxidative cleavage of long-chain acyl-ACPs. Some bacteria synthesize biotin from pimeloyl-CoA derived from pimelate. Biotin is covalently attached to biotin-dependent carboxylase by biotin protein ligase, also known as holocarboxylase synthase in mammals, to form an active holocarboxylase. After degradation of the biotinylated carboxylase into biocytin, it is further degraded by biotinidase to release free biotin, which is recycled in holocarboxylase synthesis. Biotin is catabolized by beta-oxidation of the valeric acid side chain or oxidation of sulfur in the heterocyclic ring.

Modules complete in this genome
* Biotin biosynthesis, pimeloyl-ACP/CoA => biotin (M00123)
* Pimeloyl-ACP biosynthesis, BioC-BioH pathway, malonyl-ACP => pimeloyl-ACP (M00572)

Related pathways
* Fatty acid biosynthesis; Lysine degradation
